Pathway: Tyrosine metabolism - Haemophilus influenzae Rd KW20 (serotype d)
KEGG pathway hin00350
Organism: Haemophilus influenzae Rd KW20 (serotype d) (Prokaryotes > Bacteria > other Gammaproteobacteria > Haemophilus)
Projected from a reference pathway through KEGG orthologs, so not all of it need apply to this organism.
Class: Metabolism > Amino acid metabolism

Reactions
* L-Tyrosine <=> 3-(4-Hydroxyphenyl)pyruvate. L-Tyrosine + 2-Oxoglutarate <=> 3-(4-Hydroxyphenyl)pyruvate + L-Glutamate (R00734, EC 2.6.1.1, 2.6.1.9). Catalysed by aspartate aminotransferase: HI_1617; histidinol-phosphate aminotransferase: HI_0470, HI_1166.
* 3,4-Dihydroxyphenylethyleneglycol <=> 3,4-Dihydroxymandelaldehyde. 3,4-Dihydroxyphenylethyleneglycol + NAD+ <=> 3,4-Dihydroxymandelaldehyde + NADH + H+ (R04880, EC 1.1.1.1). Catalysed by S-(hydroxymethyl)glutathione dehydrogenase / alcohol dehydrogenase: HI_0185.
